One subsystem of output_pathwaytools_ec042 (PaulineGHG/aucomana), a genome-scale metabolic model of an organism or community that the file does not name: 4 reactions and 7 genes.

reaction | equation | compartment | EC | gene rule | PMID
methylmalonyl-CoA mutase | (R)-methylmalonyl-CoA <=> succinyl-CoA | cytosol | - | EC042_3126 | -
carbonic anhydrase 2 | hydrogencarbonate + H+ <=> CO2 + H2O | cytosol | - | (EC042_0376) or (EC042_0125) | -
biotin carboxylase (acetyl-CoA carboxylase subunit A) | a [biotin carboxyl-carrier-protein dimer]-N6-biotinyl-L-lysine + hydrogencarbonate + ATP => phosphate + a [carboxyl-carrier protein dimer]-N6-carboxybiotinyl-L-lysine + ADP + H+ | cytosol | - | EC042_3539 | -
acetyl-coenzyme A carboxylase carboxyl transferase subunit alpha | acetyl-CoA + a [carboxyl-carrier protein dimer]-N6-carboxybiotinyl-L-lysine => malonyl-CoA + a [biotin carboxyl-carrier-protein dimer]-N6-biotinyl-L-lysine | cytosol | - | (EC042_2560) or (EC042_2557) or (EC042_0183) or (EC042_3539) | -

Genes: EC042_3539, EC042_3126, EC042_2560, EC042_2557, EC042_0183, EC042_0376, EC042_0125

Subsystem: 3-hydroxypropanoate cycle